One subsystem of AGORA2 Escherichia coli O104 H4 str 11 4632 C4, a genome-scale metabolic model of Escherichia coli O104 H4 str 11 4632 C4, version 2.01: 13 reactions and 7 genes.

- N-Acetyl-D-galactosaminyl-1,4-beta-N-acetylneuraminyl-2,3-alpha-D- galactosyl-1,4-beta-D-glucosylceramide + H2O <=> N-acetylneuraminate + GA2 in the cytosol. N-Acetyl-D-galactosaminyl-(N-acetylneuraminyl)-D-galactosyl-D-glucosylceramide Hydrolase, encoded by WP_000871517.1.
- beta-D-Galactosyl-1,4-beta-D-glucosylceramide + N-acetylneuraminate <=> alpha-N-acetylneuraminosyl-(2->3)-beta-D-galactosyl-(1->4)-beta-D-glucosylceramide(1-) + H2O in the cytosol. (N-Acetylneuraminyl)-D-galactosyl-D-glucosylceramide hydrolase, encoded by WP_000871517.1.
- beta-D-Galactosyl-1,4-beta-D-glucosylceramide + H2O <=> D-Galactose + D-glucosyl-N-acylsphingosine in the cytosol. beta-D-Galactosyl-1,4-beta-D-glucosylceramide galactohydrolase, encoded by EUNG_RS24390.
- beta-D-Galactosyl-1,4-beta-D-glucosylceramide + H2O <=> beta D-Galactose + D-glucosyl-N-acylsphingosine in the cytosol. beta-D-Galactosyl-1,4-beta-D-glucosylceramide galactohydrolase, encoded by EUNG_RS24390.
- ceramide 1-phosphate(2-) + H2O => N-acylsphingosine + phosphate in the cytosol. Phosphatidate Phosphatase (EC 3.1.3.4), encoded by WP_001299673.1.
- N-acylsphingosine + Phosphatidylcholine => diglyceride + sphingomyelin betaine in the cytosol. Sphingomyelin Synthase (Homo Sapiens), encoded by WP_000461657.1. MetaNetX MNXR104453.
- H2O + sphingomyelin betaine => choline phosphate(1-) + N-acylsphingosine + H+ in the cytosol. Sphingomyelin Phosphodiesterase (EC 3.1.4.12), encoded by EUNG_RS02705.
- Phosphodimethylethanolamine + S-Adenosyl-L-methionine <=> S-Adenosyl-L-homocysteine + choline phosphate(1-) in the cytosol. S-Adenosyl-L-Methionine:Phosphodimethylethanolamine N-Methyltransferase (EC 2.1.1.103), encoded by WP_000139040.1. KEGG R06869; MetaNetX MNXR105386.
- N-methylethanolaminium phosphate(1-) + S-Adenosyl-L-methionine <=> Phosphodimethylethanolamine + S-Adenosyl-L-homocysteine + 2 H+ in the cytosol. S-Adenosyl-L-Methionine:Methylethanolamine Phosphate N-Methyltransferase (EC 2.1.1.103), encoded by WP_000139040.1. KEGG R06868; MetaNetX MNXR105385.
- H2O + sphingosine 1-phosphate(1-) => phosphate + sphingosine(1+) in the cytosol. Phosphatidate Phosphatase (EC 3.1.3.4), encoded by WP_001299673.1.
- N-acetylneuraminosyl-D-galactosyl-N-acetyl-D-galactosaminyl-(N-acetylneuraminosyl)-D-galactosyl-D-glucosylceramide dianion + H2O => N-acetylneuraminate + ganglioside GM1 in the cytosol. Sialidase, Cytosol (Neu2), encoded by WP_000871517.1.
- H+ + Palmitoyl-CoA (n-C16:0CoA) + L-serine => (2S)-1-hydroxy-3-oxooctadecan-2-aminium + CO2 + CoA in the cytosol. Serine C-Palmitoyltransferase (EC 2.3.1.50), encoded by WP_000184831.1. KEGG R01281; MetaNetX MNXR104347.
- H2O + (2S,3R)-2-azaniumyl-3-hydroxyoctadecyl phosphate => phosphate + sphinganine(1+) in the cytosol. 3-Sn-Phosphatidate Phosphohydrolase Sphingolipid Metabolism (EC 3.1.3.4), encoded by WP_001299673.1.

Subsystem: Sphingolipid metabolism